Glycerophospholipid metabolism in Pantoea agglomerans 299R
Subsystem of Pantoea_agglomerans_299R_SEED_model (roschlec/phdproject), a genome-scale metabolic model of Pantoea agglomerans 299R. It holds 10 reactions and 11 genes.
The model file names no subsystems; reactions are grouped by the subsystem or pathway that their identifiers have in BiGG, VMH, KEGG or MetaCyc, so a group may be only a fragment of its pathway.

reaction | equation | compartment | EC | gene rule | PMID
rxn02026_c0: Serine-phosphoethanolamine ethanolaminephosphohydrolase | H2O + Serine phosphoethanolamine <-> L-Serine + H+ + Phosphoethanolamine | cytosol_0 | 3.1.4.13 | fig|6666666.267997.peg.220 or fig|6666666.267997.peg.375 | -
rxn01479_c0: CTP:ethanolamine-phosphate cytidylyltransferase | CTP + Phosphoethanolamine <-> PPi + CDPethanolamine | cytosol_0 | 2.7.7.14 | fig|6666666.267997.peg.3320 | -
rxn00758_c0: sn-Glycero-3-phosphocholine glycerophosphohydrolase | H2O + Glycerophosphocholine -> H+ + Glycerol-3-phosphate + Choline | cytosol_0 | 3.1.4.2, 3.1.4.46 | fig|6666666.267997.peg.2354 or fig|6666666.267997.peg.2286 or fig|6666666.267997.peg.2804 | -
rxn00612_c0: sn-Glycerol-3-phosphate:NADP+ 2-oxidoreductase | NADP + Glycerol-3-phosphate <-> NADPH + H+ + Glycerone-phosphate | cytosol_0 | 1.1.1.94 | fig|6666666.267997.peg.1830 or fig|6666666.267997.peg.1830 | -
rxn00611_c0: sn-Glycerol-3-phosphate:NAD+ 2-oxidoreductase | NAD + Glycerol-3-phosphate <-> NADH + H+ + Glycerone-phosphate | cytosol_0 | 1.1.1.8, 1.1.1.94 | fig|6666666.267997.peg.1830 or fig|6666666.267997.peg.1830 | -
rxn05919_c0: Acyl-CoA:glycerone-phosphate O-acyltransferase | Glycerone-phosphate + Acyl-CoA <-> CoA + Acylglycerone phosphate | cytosol_0 | 2.3.1.42 | fig|6666666.267997.peg.2657 | -
rxn00616_c0: sn-Glycerol-3-phosphate:(acceptor) 2-oxidoreductase | FAD + H+ + Glycerol-3-phosphate <-> Glycerone-phosphate + FADH2 | cytosol_0 | 1.1.5.3, 1.1.99.5 | fig|6666666.267997.peg.2775 | -
rxn06098_c0: Phosphatidylcholine:sterol O-acyltransferase | Sterol + Lecithin <-> 2-Lysolecithin + Steryl ester | cytosol_0 | 2.3.1.43 | fig|6666666.267997.peg.2168 | -
rxn01073_c0: sn-Glycero-3-phosphoethanolamine glycerophosphohydrolase | H2O + Glycerophosphoethanolamine -> H+ + Glycerol-3-phosphate + Aminoethanol | cytosol_0 | 3.1.4.2, 3.1.4.46 | fig|6666666.267997.peg.2354 or fig|6666666.267997.peg.2286 or fig|6666666.267997.peg.2804 | -
rxn00539_c0: ethanolamine ammonia lyase acetaldehyde forming | Aminoethanol -> NH3 + Acetaldehyde | cytosol_0 | 4.3.1.7 | fig|6666666.267997.peg.854 | -